A KEGG organism pathway
Organism: Rhodococcus sp. 21391 (Prokaryotes > Bacteria > Actinomycetota > Rhodococcus)
Genes are placed on KEGG's reference pathway by orthology. The organism may not use every step.
Only part of this genome's gene assignments is listed here.

Reaction sequence 1 (genes listed for only part of it)
1) L-Glutamate => 4-Aminobutanoate. L-Glutamate <=> 4-Aminobutanoate + CO2 (R00261, EC 4.1.1.15). Catalysed by glutamate decarboxylase: GO592_19640.
2) 4-Aminobutanoate <=> Succinate semialdehyde. 4-Aminobutanoate + 2-Oxoglutarate <=> Succinate semialdehyde + L-Glutamate (R01648, EC 2.6.1.19). Catalysed by 4-aminobutyrate aminotransferase / (S)-3-amino-2-methylpropionate transaminase / 5-aminovalerate transaminase: gabT (GO592_21745).
3) Succinate semialdehyde => Succinate. Reaction R00713 or R00714.

Further reactions
- Acetyl-CoA <=> Acetoacetyl-CoA. 2 Acetyl-CoA <=> CoA + Acetoacetyl-CoA (R00238, EC 2.3.1.9). Catalysed by acetyl-CoA C-acetyltransferase: GO592_01840, GO592_07605, GO592_34575.
- Succinate <=> Fumarate. Quinone + Succinate <=> Hydroquinone + Fumarate (R02164, EC 1.3.5.1). Catalysed by succinate dehydrogenase cytochrome b subunit: sdhC (GO592_18385); succinate dehydrogenase iron-sulfur subunit: GO592_39100; succinate dehydrogenase subunit C: GO592_39105.
- Pyruvate => (S)-2-Acetolactate. (S)-2-Acetolactate + CO2 <=> 2 Pyruvate (R00226, EC 2.2.1.6). Catalysed by acetolactate synthase I/III small subunit: ilvN (GO592_17065).
- Butanal => Butanoyl-CoA. Butanal + CoA + NAD+ <=> Butanoyl-CoA + NADH + H+ (R01172, EC 1.2.1.10). Catalysed by acetaldehyde dehydrogenase: GO592_20785, GO592_27020.
- Crotonoyl-CoA <=> (S)-3-Hydroxybutanoyl-CoA. (S)-3-Hydroxybutanoyl-CoA <=> Crotonoyl-CoA + H2O (R03026, EC 4.2.1.17). Catalysed by enoyl-CoA hydratase: GO592_06595, GO592_12090, GO592_29175; 3-hydroxyacyl-CoA dehydrogenase / enoyl-CoA hydratase / 3-hydroxybutyryl-CoA epimerase: GO592_19225.
- (S)-3-Hydroxybutanoyl-CoA <=> Acetoacetyl-CoA. (S)-3-Hydroxybutanoyl-CoA + NAD+ <=> Acetoacetyl-CoA + NADH + H+ (R01975, EC 1.1.1.35). Catalysed by 3-hydroxyacyl-CoA dehydrogenase / enoyl-CoA hydratase / 3-hydroxybutyryl-CoA epimerase: GO592_19225.
- (S)-3-Hydroxybutanoyl-CoA <=> (R)-3-Hydroxybutanoyl-CoA (R03276, EC 5.1.2.3). Catalysed by 3-hydroxyacyl-CoA dehydrogenase / enoyl-CoA hydratase / 3-hydroxybutyryl-CoA epimerase: GO592_19225.
- 2-Hydroxyglutarate <=> 2-Hydroxyglutaryl-CoA. Acetyl-CoA + 2-Hydroxyglutarate <=> Acetate + 2-Hydroxyglutaryl-CoA (R04000, EC 2.8.3.12). Catalysed by glutaconate CoA-transferase, subunit B: GO592_27920.

The pathway described above: Butanoate metabolism - Rhodococcus sp. 21391
KEGG pathway rhzq00650
Class: Metabolism > Carbohydrate metabolism
